bin49.mdl (vicru93/Community-scale-metabolic-modelling-in-AD): Lipopolysaccharide biosynthesis
Organism: an organism or community that the file does not name
19 reactions and 34 genes.
The model file names no subsystems; reactions are grouped by the subsystem or pathway that their identifiers have in BiGG, VMH, KEGG or MetaCyc, so a group may be only a fragment of its pathway.

reaction | equation | compartment | EC | gene rule | PMID
rxn02331_c0: phosphoenolpyruvate:D-arabinose-5-phosphate C-(1-carboxyvinyl)transferase (phosphate-hydrolysing, 2-carboxy-2-oxoethyl-forming) | H2O + Phosphoenolpyruvate + D-Arabinose5-phosphate → Phosphate + 3-Deoxy-D-manno-octulosonate8-phosphate | cytosol | 2.5.1.55, 4.1.2.16 | bin49.fa_assembly.RAST.CDS.257 and bin49.fa_assembly.RAST.CDS.257_mRNA | -
rxn02404_c0: 3-Deoxy-D-manno-octulosonate-8-phosphate 8-phosphohydrolase | H2O + 3-Deoxy-D-manno-octulosonate8-phosphate → Phosphate + KDO | cytosol | 3.1.3.45 | bin49.fa_assembly.RAST.CDS.1842_mRNA and bin49.fa_assembly.RAST.CDS.1842 | -
rxn02405_c0: CTP:3-deoxy-D-manno-octulosonate cytidylyltransferase | CTP + KDO → PPi + H+ + CMP-KDO | cytosol | 2.7.7.38 | bin49.fa_assembly.RAST.CDS.2074_mRNA and bin49.fa_assembly.RAST.CDS.2074 | -
rxn03439_c0: CMP-3-deoxy-D-manno-oct-2-ulosonate:(KDO)-lipid IVA 3-deoxy-D-manno-oct-2-ulosonate transferase | CMP-KDO + KDO-lipid IV(A) ⇌ CMP + H+ + kdo2-lipid iva | cytosol | 2.4.99.13 | bin49.fa_assembly.RAST.CDS.2311 and bin49.fa_assembly.RAST.CDS.2052 | -
rxn06865_c0: Endotoxin Synthesis (lauroyl transferase) | kdo2-lipid iva + Dodecanoyl-ACP → Lauroyl-KDO2-lipid IV(A) + ACP | cytosol | 2.3.1.241, 2.3.1.- | (bin49.fa_assembly.RAST.CDS.2041_mRNA and bin49.fa_assembly.RAST.CDS.2041) or bin49.fa_assembly.RAST.CDS.2041 | -
rxn03182_c0: CMP-3-deoxy-D-manno-oct-2-ulosonate:lipid IVA 3-deoxy-D-manno-oct-2-ulosonate transferase | CMP-KDO + Lipid IV(A) ⇌ CMP + H+ + KDO-lipid IV(A) | cytosol | 2.4.99.12 | bin49.fa_assembly.RAST.CDS.2311 and bin49.fa_assembly.RAST.CDS.2052 | -
rxn03916_c0: ATP:D-glycero-beta-D-manno-heptose 1-phosphate adenylyltransferase | ATP + D-Glycero-D-manno-heptose1-phosphate → PPi + ADP-D-glycero-D-manno-heptose | cytosol | 2.7.7.70 | (bin49.fa_assembly.RAST.CDS.1738 and bin49.fa_assembly.RAST.CDS.224) or (bin49.fa_assembly.RAST.CDS.1738 and bin49.fa_assembly.RAST.CDS.224) | -
rxn03511_c0: ADP-D-glycero-D-manno-heptose 6-epimerase | ADP-D-glycero-D-manno-heptose ⇌ ADP-L-glycero-D-manno-heptose | cytosol | 5.1.3.20 | bin49.fa_assembly.RAST.CDS.1841_mRNA and bin49.fa_assembly.RAST.CDS.1841 | -
rxn03917_c0: D-glycero-beta-D-manno-heptose-7-phosphate aldose-ketose-isomerase | Sedoheptulose7-phosphate ⇌ D-Glycero-D-manno-heptose7-phosphate | cytosol | 5.3.1.28 | bin49.fa_assembly.RAST.CDS.1897_mRNA and bin49.fa_assembly.RAST.CDS.1897 | -
rxn03918_c0: ATP:D-glycero-beta-D-manno-heptose 7-phosphate 1-phosphotransferase | ATP + D-Glycero-D-manno-heptose7-phosphate → ADP + H+ + D-Glycero-D-manno-heptose1-7-bisphosphate | cytosol | 2.7.1.167 | (bin49.fa_assembly.RAST.CDS.1738 and bin49.fa_assembly.RAST.CDS.224) or (bin49.fa_assembly.RAST.CDS.1738 and bin49.fa_assembly.RAST.CDS.224) | -
rxn06729_c0: (R)-3-Hydroxytetradecanoly-[acyl-carrier-protein]:UDP-N-acetyl-glucosamine 3-O-(3-hydroxytetradecanoyl)transferase | UDP-N-acetylglucosamine + H+ + HMA → UDP-3-O-(beta-hydroxymyristoyl)-N-acetylglucosamine + ACP | cytosol | 2.3.1.129 | bin49.fa_assembly.RAST.CDS.729_mRNA and bin49.fa_assembly.RAST.CDS.599 and bin49.fa_assembly.RAST.CDS.729 and bin49.fa_assembly.RAST.CDS.599_mRNA | -
rxn03146_c0: UDP-3-O-[(3R)-3-hydroxymyristoyl]-N-acetylglucosamine amidohydrolase | H2O + UDP-3-O-(beta-hydroxymyristoyl)-N-acetylglucosamine ⇌ Acetate + UDP-3-O-(beta-hydroxymyristoyl)-D-glucosamine | cytosol | 3.5.1.108 | bin49.fa_assembly.RAST.CDS.598 | -
rxn06723_c0: (3R)-3-hydroxymyristoyl-[acyl-carrier protein]:UDP-3-O-[(3R)-3-hydroxymyristoyl]-alpha-D-glucosamine N-acetyltransferase | UDP-3-O-(beta-hydroxymyristoyl)-D-glucosamine + HMA → UDP-2,3-bis(3-hydroxytetradecanoyl)glucosamine + ACP | cytosol | 2.3.1.191 | bin49.fa_assembly.RAST.CDS.2136 | -
rxn03159_c0: UDP-2,3-bis(3-hydroxytetradecanoyl)glucosamine:2,3-bis-(3-hydroxytetradecanoyl)-alpha-D-glucosaminyl-1-phosphate 2,3-bis(3-hydroxytetradecanoyl)-glucosaminyltransferase | UDP-2,3-bis(3-hydroxytetradecanoyl)glucosamine + Lipid X ⇌ UDP + Lipid A disaccharide | cytosol | 2.4.1.182 | bin49.fa_assembly.RAST.CDS.1438 and bin49.fa_assembly.RAST.CDS.1438_mRNA | -
rxn03181_c0: ATP:2,3,2',3'-tetrakis(3-hydroxytetradecanoyl)-D-glucosaminyl-beta-D-1,6-glucosaminyl-alpha-phosphate 4-O'-phosphotransferase | ATP + Lipid A disaccharide → ADP + H+ + Lipid IV(A) | cytosol | 2.7.1.130 | bin49.fa_assembly.RAST.CDS.2362 and bin49.fa_assembly.RAST.CDS.2362_mRNA | -
rxn03130_c0: UDP-2,3-bis[(3R)-3-hydroxymyristoyl]-alpha-D-glucosamine 2,3-bis[(3R)-3-hydroxymyristoyl]-beta-D-glucosaminyl 1-phosphate phosphohydrolase | H2O + UDP-2,3-bis(3-hydroxytetradecanoyl)glucosamine → 2 H+ + UMP + Lipid X | cytosol | 3.6.1.54 | bin49.fa_assembly.RAST.CDS.2264 and bin49.fa_assembly.RAST.CDS.2236_mRNA and bin49.fa_assembly.RAST.CDS.2236 and bin49.fa_assembly.RAST.CDS.2264_mRNA | -
rxn16614_c0: GTP:D-glycero-alpha-D-manno-heptose 1-phosphate guanylyltransferase | GTP + 1-O-phosphonato-D-glycero-alpha-D-manno-heptopyranose ⇌ PPi + GDP-D-alpha-D-heptose | cytosol | 2.7.7.71 | bin49.fa_assembly.RAST.CDS.1343 and bin49.fa_assembly.RAST.CDS.1343_mRNA | -
rxn16611_c0: D-glycero-alpha-D-manno-heptose 7-phosphate aldose-ketose-isomerase | Sedoheptulose7-phosphate ⇌ (5R)-5-[(1R)-1-hydroxy-2-(phosphonatooxy)ethyl]-alpha-D-lyxopyranose | cytosol | 5.3.1.28 | bin49.fa_assembly.RAST.CDS.1897_mRNA and bin49.fa_assembly.RAST.CDS.1897 | -
rxn16612_c0: ATP:D-glycero-alpha-D-manno-heptose 7-phosphate 1-phosphotransferase | ATP + (5R)-5-[(1R)-1-hydroxy-2-(phosphonatooxy)ethyl]-alpha-D-lyxopyranose ⇌ ADP + H+ + (5R)-5-[(1R)-1-hydroxy-2-(phosphonatooxy)ethyl]-1-O-phosphonato-alpha-D-lyxopyranose | cytosol | 2.7.1.168 | bin49.fa_assembly.RAST.CDS.1344_mRNA and bin49.fa_assembly.RAST.CDS.1344 | -